338188.169 (emmamglass/ProbioticsAndWomensHealth): Vitamin B6 metabolism
Organism: Bacteroides finegoldii
13 reactions and 9 genes.
The model file names no subsystems; reactions are grouped by the subsystem or pathway that their identifiers have in BiGG, VMH, KEGG or MetaCyc, so a group may be only a fragment of its pathway.
The model names genes by KEGG entries, such as boa:Bovatus_01661. These are probably homologs, not this organism's own genes.

1. Pyridoxine:oxygen oxidoreductase (deaminating), EC 1.1.3.12, 1.4.3.5
   Pyridoxol + O2 => Pyridoxal + H2O2  (cytosol)
   Genes: boa:Bovatus_01661 or elm:ELI_2115

2. Rxnbwi-11.D, EC 2.7.1.35
   ATP + Pyridoxal <=> ADP + Pyridoxal phosphate + H+  (cytosol)
   Genes: bxy:BXY_35680

3. Pyridoxamine:oxygen oxidoreductase (deaminating), EC 1.4.3.5
   PM + H2O + O2 => NH3 + H2O2 + Pyridoxal  (cytosol)
   Genes: boa:Bovatus_01661 or elm:ELI_2115

4. NAD-dependent threonine 4-phosphate dehydrogenase, EC 1.1.1.262
   4-(Phosphonooxy)-threonine + NAD <=> 2-Amino-3-oxo-4-phosphonooxybutyrate + NADH + H+  (cytosol)
   Genes: bth:BT_4374

5. rxn05116
   H+ + 2-Amino-3-oxo-4-phosphonooxybutyrate => 3-Amino-2-oxopropyl phosphate + CO2  (cytosol)
   Genes: bth:BT_4374

6. pyridoxine 5'-phosphate synthase, EC 2.6.99.2
   3-Amino-2-oxopropyl phosphate + 1-deoxy-D-xylulose5-phosphate => 2 H2O + Phosphate + H+ + Pyridoxine phosphate  (cytosol)
   Genes: tmai:FVE67_08010 or bxy:BXY_30290

7. 1.4.3.5 (Plastidal)
   Pyridoxine phosphate + O2 => Pyridoxal phosphate + H2O2  (cytosol)
   Genes: boa:Bovatus_01661 or elm:ELI_2115

8. 2.7.1.35 (Plastidal), EC 2.7.1.-
   ATP + Pyridoxol <=> ADP + H+ + Pyridoxine phosphate  (cytosol)
   Genes: bxy:BXY_35680

9. 2.7.1.35 (Plastidal)
   ATP + PM <=> ADP + H+ + Pyridoxamine phosphate  (cytosol)
   Genes: bxy:BXY_35680

10. 1.4.3.5 (Plastidal)
   Pyridoxamine phosphate + H2O + O2 => NH3 + Pyridoxal phosphate + H2O2  (cytosol)
   Genes: boa:Bovatus_01661 or elm:ELI_2115

11. O-Phospho-4-hydroxy-L-threonine phospho-lyase (adding water), EC 4.2.3.1
   H2O + 4-(Phosphonooxy)-threonine => 4-Hydroxy-L-threonine + Phosphate  (cytosol)
   Genes: bxy:BXY_09930

12. O-Phospho-4-hydroxy-L-threonine:2-oxoglutarate aminotransferase, EC 2.6.1.52
   4-(Phosphonooxy)-threonine + 2-Oxoglutarate <=> 2-Oxo-3-hydroxy-4-phosphobutanoate + L-Glutamate  (cytosol)
   Genes: bcac:CGC64_11635

13. 4-phospho-D-erythronate:NAD+ 2-oxidoreductase, EC 1.1.1.290
   4-Phosphoerythronate + NAD <=> 2-Oxo-3-hydroxy-4-phosphobutanoate + NADH + H+  (cytosol)
   Genes: bcac:CGC64_04360